Cardiolipin Biosynthesis CL(14:0/21:0/22:0/24:0) (SMP0202443)

Organism: Homo sapiens
Category: Metabolite Pathway / Metabolic

Summary
Cardiolipin (CL) is an important component of the inner mitochondrial membrane where it constitutes about 20% of the total lipid composition. It is essential for the optimal function of numerous enzymes that are involved in mitochondrial energy metabolism (Wikipedia). Cardiolipin biosynthesis occurs mainly in the mitochondria, but there also exists an alternative synthesis route for CDP-diacylglycerol that takes place in the endoplasmic reticulum. This second route may supplement this pathway. All membrane-localized enzymes are coloured dark green in the image. First, dihydroxyacetone phosphate (or glycerone phosphate) from glycolysis is used by the cytosolic enzyme glycerol-3-phosphate dehydrogenase [NAD(+)] to synthesize sn-glycerol 3-phosphate. Second, the mitochondrial outer membrane enzyme glycerol-3-phosphate acyltransferase esterifies an acyl-group to the sn-1 position of sn-glycerol 3-phosphate to form 1-acyl-sn-glycerol 3-phosphate (lysophosphatidic acid or LPA). Third, the enzyme 1-acyl-sn-glycerol-3-phosphate acyltransferase converts LPA into phosphatidic acid (PA or 1,2-diacyl-sn-glycerol 3-phosphate) by esterifying an acyl-group to the sn-2 position of the glycerol backbone. PA is then transferred to the inner mitochondrial membrane to continue cardiolipin synthesis. Fourth, magnesium-dependent phosphatidate cytidylyltransferase catalyzes the conversion of PA into CDP-diacylglycerol. Fifth, CDP-diacylglycerol--glycerol-3-phosphate 3-phosphatidyltransferase synthesizes phosphatidylglycerophosphate (PGP). Sixth, phosphatidylglycerophosphatase and protein-tyrosine phosphatase dephosphorylates PGP to form phosphatidylglycerol (PG). Last, cardiolipin synthase catalyzes the synthesis of cardiolipin by transferring a phosphatidyl group from a second CDP-diacylglycerol to PG. It requires a divalent metal cation cofactor.

References
PMID 16678169, PMID 21173190, PMID 22409430, PMID 18238778, PMID 16460752, PMID 24549054, PMID 7772607, PMID 14702039, PMID 17974005